Path2Models BMID000000140360: Glycerolipid metabolism
Organism: Rickettsia canadensis str. CA410
1 reaction and 1 gene.
The model assigns no subsystems; reactions are grouped by the KEGG pathway of their KEGG reaction, so a group may be only a fragment of its pathway. Arrows are two-way because the pipeline did not curate directions.

- a 1,2-diacylglycerol-3-phosphate + CoA ⇌ 1-acyl-sn-glycerol 3-phosphate + acyl-CoA in the intracellular. acyl-CoA:1-acyl-sn-glycerol-3-phosphate 2-O-acyltransferase (EC 2.3.1.51), encoded by RCA_02285.